Cardiolipin Biosynthesis CL(18:4(6Z,9Z,12Z,15Z)/14:0/22:5(4Z,7Z,10Z,13Z,16Z)/20:4(5Z,8Z,11Z,14Z)) (SMP0659547)

Organism: Rattus norvegicus
Category: Metabolite Pathway / Metabolic

Description:
Cardiolipin (CL) is an important component of the inner mitochondrial membrane where it constitutes about 20% of the total lipid composition. It is essential for the optimal function of numerous enzymes that are involved in mitochondrial energy metabolism (Wikipedia). Cardiolipin biosynthesis occurs mainly in the mitochondria, but there also exists an alternative synthesis route for CDP-diacylglycerol that takes place in the endoplasmic reticulum. This second route may supplement this pathway. All membrane-localized enzymes are coloured dark green in the image. First, dihydroxyacetone phosphate (or glycerone phosphate) from glycolysis is used by the cytosolic enzyme glycerol-3-phosphate dehydrogenase [NAD(+)] to synthesize sn-glycerol 3-phosphate. Second, the mitochondrial outer membrane enzyme glycerol-3-phosphate acyltransferase esterifies an acyl-group to the sn-1 position of sn-glycerol 3-phosphate to form 1-acyl-sn-glycerol 3-phosphate (lysophosphatidic acid or LPA). Third, the enzyme 1-acyl-sn-glycerol-3-phosphate acyltransferase converts LPA into phosphatidic acid (PA or 1,2-diacyl-sn-glycerol 3-phosphate) by esterifying an acyl-group to the sn-2 position of the glycerol backbone. PA is then transferred to the inner mitochondrial membrane to continue cardiolipin synthesis. Fourth, magnesium-dependent phosphatidate cytidylyltransferase catalyzes the conversion of PA into CDP-diacylglycerol. Fifth, CDP-diacylglycerol--glycerol-3-phosphate 3-phosphatidyltransferase synthesizes phosphatidylglycerophosphate (PGP). Sixth, phosphatidylglycerophosphatase and protein-tyrosine phosphatase dephosphorylates PGP to form phosphatidylglycerol (PG). Last, cardiolipin synthase catalyzes the synthesis of cardiolipin by transferring a phosphatidyl group from a second CDP-diacylglycerol to PG. It requires a divalent metal cation cofactor.

References:
PMID 15057822, PMID 22673903, PMID 15489334, PMID 15632090